# Sphingolipid metabolism - Salmonella enterica subsp. enterica serovar Agona 24249
KEGG pathway sens00600
Organism: Salmonella enterica subsp. enterica serovar Agona 24249 (Prokaryotes > Bacteria > Enterobacteria > Salmonella)
Projected from a reference pathway through KEGG orthologs, so not all of it need apply to this organism.
Class: Metabolism > Lipid metabolism

Reactions
Digalactosylceramide => Galactosylceramide. Digalactosylceramide + H2O <=> Galactosylceramide + D-Galactose (R04019, EC 3.2.1.22). Catalysed by alpha-galactosidase: Q786_21105.
Sulfatide => Galactosylceramide. Sulfatide + H2O <=> Galactosylceramide + Sulfate (R04856, EC 3.1.6.1). Catalysed by arylsulfatase: Q786_00175.
Glucosylceramide => N-Acylsphingosine. Glucosylceramide + H2O <=> D-Glucose + N-Acylsphingosine (R01498, EC 3.2.1.45). Catalysed by glucosylceramidase: Q786_21810.
alpha-D-Galactosyl-(1->4)-beta-D-galactosyl-(1->4)-beta-D-glucosyl-(1<->1)-ceramide => Lactosylceramide. alpha-D-Galactosyl-(1->4)-beta-D-galactosyl-(1->4)-beta-D-glucosyl-(1<->1)-ceramide + H2O <=> D-Galactose + Lactosylceramide (R03618, EC 3.2.1.22). Catalysed by alpha-galactosidase: Q786_21105.
D-Glucosylsphingosine => Sphingosine. D-Glucosylsphingosine + H2O <=> D-Glucose + Sphingosine (R13178, EC 3.2.1.45). Catalysed by glucosylceramidase: Q786_21810.
